pyrimidine deoxyribonucleosides salvage in an organism or community that the file does not name
Subsystem of ecoli (jotech/gapseq), a genome-scale metabolic model of an organism or community that the file does not name. It holds 12 reactions and 3 genes.

- ATP + Adenosine => H+ + ADP + AMP in the cytosol. ATP:adenosine 5'-phosphotransferase (EC 2.7.1.74), no gene assigned.
- ATP + Thymidine => H+ + ADP + dTMP in the cytosol. ATP:thymidine 5'-phosphotransferase (EC 2.7.1.145, 2.7.1.21), encoded by NP_415754.1.
- 5-10-Methylenetetrahydrofolate + dUMP + FMNH2 <=> H+ + FMN + Tetrahydrofolate + dTMP in the cytosol. TMDSf (EC 2.1.1.45), encoded by NP_417304.1.
- ATP + Deoxycytidine => H+ + ADP + dCMP in the cytosol. ATP:deoxycitidine 5'-phosphotransferase (EC 2.7.1.74), no gene assigned.
- H2O + H+ + Cytidine => NH3 + Uridine in the cytosol. Cytidine aminohydrolase (EC 3.5.4.5), encoded by NP_416648.1.
- NTP + Deoxycytidine => H+ + NDP + dCMP in the cytosol. NTP:deoxycitidine 5'-phosphotransferase (EC 2.7.1.74), no gene assigned.
- H2O + H+ + Deoxycytidine => NH3 + Deoxyuridine in the cytosol. Deoxycytidine aminohydrolase (EC 3.5.4.5), encoded by NP_416648.1.
- ATP + Deoxyuridine => H+ + ADP + dUMP in the cytosol. ATP:deoxyuridine 5'-phosphotransferase (EC 2.7.1.145, 2.7.1.21), encoded by NP_415754.1.
- 5-10-Methylenetetrahydrofolate + dUMP => Dihydrofolate + dTMP in the cytosol. 5,10-Methylenetetrahydrofolate:dUMP C-methyltransferase (EC 2.1.1.45), encoded by NP_417304.1.
- ATP + Deoxynucleoside <=> ADP + Deoxynucleoside 5'-phosphate in the cytosol. ATP:deoxynucleoside 5'-phosphotransferase (EC 2.7.1.145, 2.7.1.21), encoded by NP_415754.1.
- H2O + H+ + 5'-Deoxy-5-fluorocytidine => NH3 + Doxifluridine in the cytosol. 5'-deoxy-5-fluorocytidine aminohydrolase (EC 3.5.4.5), encoded by NP_416648.1.
- ATP + Floxuridine => ADP + 5-Fluorodeoxyuridine monophosphate in the cytosol. ATP:5-fluorodeoxyuridine 5'-phosphotransferase (EC 2.7.1.145, 2.7.1.21), encoded by NP_415754.1.